uracil degradation I (reductive) in an organism or community that the file does not name
Subsystem of Latest workspace (chan-csu/OptForce_Bdoh), a genome-scale metabolic model of an organism or community that the file does not name. It holds 3 reactions and 1 gene.
The model file names no subsystems; reactions are grouped by the subsystem or pathway that their identifiers have in BiGG, VMH, KEGG or MetaCyc, so a group may be only a fragment of its pathway.

- H+ + NADPH + Uracil -> NADP + Hydrouracil. 5,6-Dihydrouracil:NADP+ oxidoreductase, encoded by CLAU_1454.
- H2O + Hydrouracil <-> H+ + 3-Ureidopropanoate. 5,6-Dihydrouracil amidohydrolase, no gene assigned.
- 2 H+ + H2O + 3-Ureidopropanoate <-> NH3 + CO2 + beta-Alanine. N-Carbamoyl-beta-alanine amidohydrolase, no gene assigned.